model_Cauris2020 (icakin/Candidas): Valine, leucine and isoleucine biosynthesis
Organism: an organism or community that the file does not name
20 reactions and 11 genes.

1. (2R,3S)-3-Isopropylmalate <=> 2-Isopropylmaleate + H2O (R04001__cyto), EC 4.2.1.33
   C04411_(2R,3S)-3-Isopropylmalate <-> C02631_2-Isopropylmaleate + C00001  (cytoplasmic)
   Genes: CJI97_002417 or CJI97_004671

2. alpha-Isopropylmalate <=> 2-Isopropylmaleate + H2O (R03968__cyto), EC 4.2.1.33
   C02504_alpha-Isopropylmalate <-> C02631_2-Isopropylmaleate + C00001  (cytoplasmic)
   Genes: CJI97_002417 or CJI97_004671

3. (R)-2,3-Dihydroxy-3-methylpentanoate + NADP+ <=> (R)-3-Hydroxy-3-methyl-2-oxopentanoate + NADPH + H+ (R05068__mito)
   C06007_(R)-2,3-Dihydroxy-3-methylpentanoate + C00006_NADP+ <-> C00005_NADPH + C14463_(R)-3-Hydroxy-3-methyl-2-oxopentanoate + C00080_H+  (mitochondria)

4. (R)-2,3-Dihydroxy-3-methylbutanoate + NADP+ <=> 3-Hydroxy-3-methyl-2-oxobutanoic acid + NADPH + H+ (R04440__mito)
   C04272_(R)-2,3-Dihydroxy-3-methylbutanoate + C00006_NADP+ <-> C00005_NADPH + C00080_H+ + C04181_3-Hydroxy-3-methyl-2-oxobutanoic acid  (mitochondria)

5. (S)-2-Aceto-2-hydroxybutanoate <=> (R)-3-Hydroxy-3-methyl-2-oxopentanoate (R05069__mito), EC 1.1.1.86
   C06006_(S)-2-Aceto-2-hydroxybutanoate <-> C14463_(R)-3-Hydroxy-3-methyl-2-oxopentanoate  (mitochondria)
   Genes: CJI97_003514

6. L-Isoleucine + 2-Oxoglutarate <=> (S)-3-Methyl-2-oxopentanoic acid + L-Glutamate (R02199__mito), EC 2.6.1.42
   C00407_L-Isoleucine + C00026_2-Oxoglutarate <-> C00671_(S)-3-Methyl-2-oxopentanoic acid + C00025_L-Glutamate  (mitochondria)
   Genes: CJI97_001997 or CJI97_002228

7. 2-Oxoglutarate + L-Valine <=> L-Glutamate + 3-Methyl-2-oxobutanoic acid (R01214__mito), EC 2.6.1.6, 2.6.1.42
   C00026_2-Oxoglutarate + C00183_L-Valine <-> C00025_L-Glutamate + C00141_3-Methyl-2-oxobutanoic acid  (mitochondria)
   Genes: CJI97_002228 or CJI97_001997

8. Acetyl-CoA + 3-Methyl-2-oxobutanoic acid + H2O => alpha-Isopropylmalate + CoA (R01213__mito), EC 2.3.3.13
   C00001 + C00141_3-Methyl-2-oxobutanoic acid + C00024_Acetyl-CoA -> C02504_alpha-Isopropylmalate + C00010_CoA  (mitochondria)
   Genes: CJI97_001329

9. L-Threonine => 2-Oxobutanoate + Ammonia (R00996__cyto), EC 4.3.1.19
   C00188_L-Threonine -> C00014_Ammonia + C00109_2-Oxobutanoate  (cytoplasmic)
   Genes: CJI97_001292 or CJI97_003178

10. 2-Oxobutanoate + CO2 + NADH + H+ <=> D-erythro-3-Methylmalate + NAD+ (R00994__cyto), EC 1.1.1.85
   C00004_NADH + C00080_H+ + C00109_2-Oxobutanoate + C00011 <-> C00003_NAD+ + C06032_D-erythro-3-Methylmalate  (cytoplasmic)
   Genes: CJI97_000230

11. (2R,3S)-3-Isopropylmalate + NAD+ => (2S)-2-Isopropyl-3-oxosuccinate + NADH + H+ (R04426__cyto), EC 1.1.1.85
   C04411_(2R,3S)-3-Isopropylmalate + C00003_NAD+ -> C00004_NADH + C00080_H+ + C04236_(2S)-2-Isopropyl-3-oxosuccinate  (cytoplasmic)
   Genes: CJI97_000230

12. (2S)-2-Isopropyl-3-oxosuccinate => 4-Methyl-2-oxopentanoate + CO2 (R01652__cyto), EC 1.1.1.85
   C04236_(2S)-2-Isopropyl-3-oxosuccinate -> C00233_4-Methyl-2-oxopentanoate + C00011  (cytoplasmic)
   Genes: CJI97_000230

13. L-Leucine + 2-Oxoglutarate <=> 4-Methyl-2-oxopentanoate + L-Glutamate (R01090__cyto), EC 2.6.1.42, 2.6.1.67, 2.6.1.6
   C00123_L-Leucine + C00026_2-Oxoglutarate <-> C00233_4-Methyl-2-oxopentanoate + C00025_L-Glutamate  (cytoplasmic)
   Genes: CJI97_002228 or CJI97_001997

14. 2-Oxoglutarate + L-Valine <=> L-Glutamate + 3-Methyl-2-oxobutanoic acid (R01214__cyto), EC 2.6.1.42, 2.6.1.6
   C00183_L-Valine + C00026_2-Oxoglutarate <-> C00141_3-Methyl-2-oxobutanoic acid + C00025_L-Glutamate  (cytoplasmic)
   Genes: CJI97_001997 or CJI97_002228

15. L-Threonine => 2-Oxobutanoate + Ammonia (R00996__mito), EC 4.3.1.19
   C00188_L-Threonine -> C00109_2-Oxobutanoate + C00014_Ammonia  (mitochondria)
   Genes: CJI97_003178 or CJI97_001292

16. Pyruvate + 2-Oxobutanoate <=> (S)-2-Aceto-2-hydroxybutanoate + CO2 (R08648__mito), EC 2.2.1.6
   C00109_2-Oxobutanoate + C00022_Pyruvate <-> C00011 + C06006_(S)-2-Aceto-2-hydroxybutanoate  (mitochondria)
   Genes: CJI97_002682

17. (R)-2,3-Dihydroxy-3-methylpentanoate => (S)-3-Methyl-2-oxopentanoic acid + H2O (R05070__mito), EC 4.2.1.9
   C06007_(R)-2,3-Dihydroxy-3-methylpentanoate -> C00671_(S)-3-Methyl-2-oxopentanoic acid + C00001  (mitochondria)
   Genes: CJI97_000020

18. (R)-2,3-Dihydroxy-3-methylbutanoate => H2O + 3-Methyl-2-oxobutanoic acid (R04441__cyto), EC 4.2.1.9
   C04272_(R)-2,3-Dihydroxy-3-methylbutanoate -> C00141_3-Methyl-2-oxobutanoic acid + C00001  (cytoplasmic)
   Genes: CJI97_000020

19. 2 Pyruvate => CO2 + (S)-2-Acetolactate (R00226__cyto), EC 2.2.1.6
   2 C00022_Pyruvate -> C06010_(S)-2-Acetolactate + C00011  (cytoplasmic)
   Genes: CJI97_002682

20. (S)-2-Acetolactate <=> 3-Hydroxy-3-methyl-2-oxobutanoic acid (R05071__cyto), EC 5.4.99.3
   C06010_(S)-2-Acetolactate <-> C04181_3-Hydroxy-3-methyl-2-oxobutanoic acid  (cytoplasmic)